One subsystem of 1946528.0 (lanl/friendlyNets), a genome-scale metabolic model of Fibrobacter sp. UBA1765: 22 reactions and 9 genes.
The model file names no subsystems; reactions are grouped by the subsystem or pathway that their identifiers have in BiGG, VMH, KEGG or MetaCyc, so a group may be only a fragment of its pathway.

1. Uroporphyrinogen I carboxy-lyase, EC 4.1.1.37
   UroporphyrinogenI + 4 H+ => CoproporphyrinogenI + 4 CO2  (cytosol)
   Genes: MCR5029302.1

2. 5-aminolevulinate hydro-lyase (adding 5-aminolevulinate and cyclizing; porphobilinogen-forming), EC 4.2.1.24
   2 5-Aminolevulinate => 2 H2O + H+ + Porphobilinogen  (cytosol)
   Genes: MCR5028181.1

3. porphobilinogen:(4-[2-carboxyethyl]-3-[carboxymethyl]pyrrol-2-yl)methyltransferase (hydrolysing), EC 2.5.1.61, 4.3.1.8
   4 Porphobilinogen + H2O => Hydroxymethylbilane + 4 NH3  (cytosol)
   Genes: MCR5029226.1

4. Hydroxymethylbilane hydro-lyase(cyclizing), EC 4.2.1.75
   Hydroxymethylbilane => H2O + UroporphyrinogenIII  (cytosol)

5. Uroporphyrinogen-III carboxy-lyase, EC 4.1.1.37
   UroporphyrinogenIII + 4 H+ => 4 CO2 + CoproporphyrinogenIII  (cytosol)
   Genes: MCR5029302.1

6. coproporphyrinogen-III:S-adenosyl-L-methionine oxidoreductase(decarboxylating), EC 1.3.98.3, 1.3.99.22
   CoproporphyrinogenIII + 2 S-Adenosyl-L-methionine => ProtoporphyrinogenIX + 2 5'-Deoxyadenosine + 2 CO2 + 2 L-Methionine  (cytosol)
   Genes: MCR5028100.1

7. Protoporphyrinogen-IX:oxygen oxidoreductase, EC 1.3.3.4
   3 O2 + 2 ProtoporphyrinogenIX => 2 Protoporphyrin + 6 H2O  (cytosol)
   Genes: MCR5028767.1

8. protoporphyrinogen oxidase, EC 1.3.3.4
   3 O2 + ProtoporphyrinogenIX <=> 3 H2O2 + Protoporphyrin  (cytosol)
   Genes: MCR5028767.1

9. protoheme ferro-lyase (protoporphyrin-forming), EC 4.99.1.1
   Protoporphyrin + Fe2+ => Heme + 2 H+  (cytosol)

10. S-Adenosyl-L-methionine:uroporphyrin-III C-methyltransferase, EC 2.1.1.107
   2 S-Adenosyl-L-methionine + UroporphyrinogenIII => 2 S-Adenosyl-homocysteine + H+ + Precorrin 2  (cytosol)

11. S-Adenosyl-L-methionine:uroporphyrin-III C-methyltransferase, EC 1.3.1.76
   Precorrin 2 + NAD => Sirohydrochlorin + NADH + 2 H+  (cytosol)

12. S-Adenosyl-L-methionine:uroporphyrin-III C-methyltransferase, EC 4.99.1.4
   Sirohydrochlorin + Fe2+ => 2 H+ + Siroheme  (cytosol)

13. (S)-4-Amino-5-oxopentanoate 4,5-aminomutase, EC 5.4.3.8
   5-Aminolevulinate <=> L-Glutamate1-semialdehyde  (cytosol)
   Genes: MCR5029050.1

14. L-glutamate-semialdehyde: NADP+ oxidoreductase(L-glutamyl-tRNA(Glu)-forming), EC 1.2.1.70
   NADPH + H+ + L-Glutamyl-tRNA-Glu <=> NADP + L-Glutamate1-semialdehyde + tRNA-Glu  (cytosol)
   Genes: MCR5029225.1

15. L-Glutamate:tRNA(Glu) ligase (AMP-forming), EC 6.1.1.17, 6.1.1.24
   tRNA-Glu + ATP + L-Glutamate => L-Glutamyl-tRNA-Glu + PPi + AMP + H+  (cytosol)
   Genes: MCR5029512.1 or MCR5029512.1

16. ATP:cobinamide Cobeta-adenosyltransferase, EC 2.5.1.17
   ATP + H+ + Cobinamide => Triphosphate + Adenosyl cobinamide  (cytosol)

17. rxn04413, EC 2.7.1.156
   Adenosyl cobinamide + GTP => GDP + H+ + Adenosyl cobinamide phosphate  (cytosol)

18. Adenosyl cobinamide phosphate guanyltransferase, EC 2.7.7.62
   Adenosyl cobinamide phosphate + GTP => Adenosylcobinamide-GDP + PPi + H+  (cytosol)

19. Adenosylcobalamin 5'-phosphate synthase, EC 2.7.8.26
   alpha-Ribazole + Adenosylcobinamide-GDP => H+ + GMP + Calomide  (cytosol)

20. Nicotinate-nucleotide:dimethylbenzimidazole phospho-D-ribosyltransferase, EC 2.4.2.21
   Nicotinate ribonucleotide + Dimethylbenzimidazole => H+ + Niacin + alpha-Ribazole 5'-phosphate  (cytosol)

21. alpha-ribazole 5-phosphate phosphatase, EC 3.1.3.73
   alpha-Ribazole 5'-phosphate + H2O => alpha-Ribazole + Phosphate  (cytosol)
   Genes: MCR5029119.1

22. 7(1)-hydroxychlorophyll-a:NAD+ oxidoreductase, EC 1.1.1.294
   NAD + 7(1)-Hydroxychlorophyll a => NADH + H+ + Chlorophyll b  (cytosol)

Genes: MCR5029302.1, MCR5029226.1, MCR5029512.1, MCR5028181.1, MCR5029050.1, MCR5028100.1, MCR5029119.1, MCR5028767.1, MCR5029225.1

Subsystem: Porphyrin and chlorophyll metabolism